2-Oxocarboxylic acid metabolism - Methylomarinovum tepidoasis
KEGG pathway meiy01210
Organism: Methylomarinovum tepidoasis (Prokaryotes > Bacteria > other Gammaproteobacteria > Methylomarinovum)
The steps and any description are KEGG's general ones. This genome's genes are matched to them by orthology.
Only part of this genome's gene assignments is listed here.
Class: Pathway map

[Valine/isoleucine biosynthesis, pyruvate => valine / 2-oxobutanoate => isoleucine (module M00019, complete in this genome)]
(1) Pyruvate => (S)-2-Acetolactate. (S)-2-Acetolactate + CO2 <=> 2 Pyruvate (R00226, EC 2.2.1.6). Catalysed by acetolactate synthase I/II/III large subunit: MIN45_P0661; acetolactate synthase I/III small subunit: MIN45_P0660.
(2) (S)-2-Acetolactate <=> 3-Hydroxy-3-methyl-2-oxobutanoic acid (R05071, EC 1.1.1.86). Catalysed by ketol-acid reductoisomerase: MIN45_P0659.
(3) 3-Hydroxy-3-methyl-2-oxobutanoic acid => (R)-2,3-Dihydroxy-3-methylbutanoate. (R)-2,3-Dihydroxy-3-methylbutanoate + NADP+ <=> 3-Hydroxy-3-methyl-2-oxobutanoic acid + NADPH + H+ (R04440, EC 1.1.1.86). Catalysed by ketol-acid reductoisomerase: MIN45_P0659.
- Alternative to steps 2-3: (S)-2-Acetolactate => (R)-2,3-Dihydroxy-3-methylbutanoate. (R)-2,3-Dihydroxy-3-methylbutanoate + NADP+ <=> (S)-2-Acetolactate + NADPH + H+ (R04439, EC 1.1.1.86). Catalysed by ketol-acid reductoisomerase: MIN45_P0659.
(4) (R)-2,3-Dihydroxy-3-methylbutanoate => 3-Methyl-2-oxobutanoic acid. (R)-2,3-Dihydroxy-3-methylbutanoate <=> 3-Methyl-2-oxobutanoic acid + H2O (R04441, EC 4.2.1.9). Catalysed by dihydroxy-acid dehydratase: MIN45_P1374.
(5) 3-Methyl-2-oxobutanoic acid <=> L-Valine. L-Valine + 2-Oxoglutarate <=> 3-Methyl-2-oxobutanoic acid + L-Glutamate (R01214, EC 2.6.1.42). Catalysed by branched-chain amino acid aminotransferase: MIN45_P1922.
(6) New starting compound: 2-Oxobutanoate => (S)-2-Aceto-2-hydroxybutanoate. Pyruvate + 2-Oxobutanoate <=> (S)-2-Aceto-2-hydroxybutanoate + CO2 (R08648, EC 2.2.1.6). Catalysed by acetolactate synthase I/II/III large subunit: MIN45_P0661; acetolactate synthase I/III small subunit: MIN45_P0660.
(7) (S)-2-Aceto-2-hydroxybutanoate <=> (R)-3-Hydroxy-3-methyl-2-oxopentanoate (R05069, EC 1.1.1.86). Catalysed by ketol-acid reductoisomerase: MIN45_P0659.
(8) (R)-3-Hydroxy-3-methyl-2-oxopentanoate => (R)-2,3-Dihydroxy-3-methylpentanoate. (R)-2,3-Dihydroxy-3-methylpentanoate + NADP+ <=> (R)-3-Hydroxy-3-methyl-2-oxopentanoate + NADPH + H+ (R05068, EC 1.1.1.86). Catalysed by ketol-acid reductoisomerase: MIN45_P0659.
(9) (R)-2,3-Dihydroxy-3-methylpentanoate => (S)-3-Methyl-2-oxopentanoic acid. (R)-2,3-Dihydroxy-3-methylpentanoate <=> (S)-3-Methyl-2-oxopentanoic acid + H2O (R05070, EC 4.2.1.9). Catalysed by dihydroxy-acid dehydratase: MIN45_P1374.
(10) (S)-3-Methyl-2-oxopentanoic acid <=> L-Isoleucine. L-Isoleucine + 2-Oxoglutarate <=> (S)-3-Methyl-2-oxopentanoic acid + L-Glutamate (R02199, EC 2.6.1.42). Catalysed by branched-chain amino acid aminotransferase: MIN45_P1922.

[Ornithine biosynthesis, glutamate => ornithine (module M00028, complete in this genome)]
(1) L-Glutamate => N-Acetyl-L-glutamate. Acetyl-CoA + L-Glutamate <=> CoA + N-Acetyl-L-glutamate (R00259, EC 2.3.1.1). Catalysed by glutamate N-acetyltransferase / amino-acid N-acetyltransferase: MIN45_P0451; amino-acid N-acetyltransferase: MIN45_P1373.
(2) N-Acetyl-L-glutamate => N-Acetyl-L-glutamate 5-phosphate. ATP + N-Acetyl-L-glutamate <=> ADP + N-Acetyl-L-glutamate 5-phosphate (R02649, EC 2.7.2.8). Catalysed by acetylglutamate kinase: MIN45_P0256.
(3) N-Acetyl-L-glutamate 5-phosphate => N-Acetyl-L-glutamate 5-semialdehyde. N-Acetyl-L-glutamate 5-semialdehyde + Orthophosphate + NADP+ <=> N-Acetyl-L-glutamate 5-phosphate + NADPH + H+ (R03443, EC 1.2.1.38). Catalysed by N-acetyl-gamma-glutamyl-phosphate reductase: MIN45_P1116.
(4) N-Acetyl-L-glutamate 5-semialdehyde => N-Acetylornithine. N-Acetylornithine + 2-Oxoglutarate <=> N-Acetyl-L-glutamate 5-semialdehyde + L-Glutamate (R02283, EC 2.6.1.11). Catalysed by acetylornithine/N-succinyldiaminopimelate aminotransferase: MIN45_P1377.
(5) N-Acetylornithine => L-Ornithine. N-Acetylornithine + L-Glutamate <=> L-Ornithine + N-Acetyl-L-glutamate (R02282, EC 2.3.1.35). Catalysed by glutamate N-acetyltransferase / amino-acid N-acetyltransferase: MIN45_P0451.

[Citrate cycle, first carbon oxidation, oxaloacetate => 2-oxoglutarate (module M00010, complete in this genome)]
(1) Oxaloacetate + Acetyl-CoA => Citrate. Citrate + CoA <=> Acetyl-CoA + H2O + Oxaloacetate (R00351, EC 2.3.3.1). Catalysed by citrate synthase: MIN45_P1390, MIN45_P2147.
(2) Citrate => Isocitrate. Citrate <=> cis-Aconitate + H2O (R01325, EC 4.2.1.3). Catalysed by aconitate hydratase: MIN45_P1752. Then: Isocitrate <=> cis-Aconitate + H2O (R01900, EC 4.2.1.3). Catalysed by aconitate hydratase: MIN45_P1752. Alternatively: Citrate <=> Isocitrate (R01324, EC 4.2.1.3). Catalysed by aconitate hydratase: MIN45_P1752.
(3) Isocitrate => 2-Oxoglutarate. Isocitrate + NAD+ <=> 2-Oxoglutarate + CO2 + NADH + H+ (R00709, EC 1.1.1.41). Catalysed by isocitrate dehydrogenase (NAD+): MIN45_P1339.

[Isoleucine biosynthesis, pyruvate => 2-oxobutanoate (module M00535, complete in this genome)]
(1) Pyruvate => (R)-2-Methylmalate. Acetyl-CoA + Pyruvate + H2O <=> (R)-2-Methylmalate + CoA (R07399, EC 2.3.3.21). Catalysed by (R)-citramalate synthase: MIN45_P1138.
(2) (R)-2-Methylmalate => 2-Methylmaleate. (R)-2-Methylmalate <=> 2-Methylmaleate + H2O (R03896, EC 4.2.1.35). Catalysed by 3-isopropylmalate/(R)-2-methylmalate dehydratase large subunit: MIN45_P1562; 3-isopropylmalate/(R)-2-methylmalate dehydratase small subunit: MIN45_P1563.
(3) 2-Methylmaleate => D-erythro-3-Methylmalate. 2-Methylmaleate + H2O <=> D-erythro-3-Methylmalate (R03898, EC 4.2.1.35). Catalysed by 3-isopropylmalate/(R)-2-methylmalate dehydratase large subunit: MIN45_P1562; 3-isopropylmalate/(R)-2-methylmalate dehydratase small subunit: MIN45_P1563.
(4) D-erythro-3-Methylmalate => 2-Oxobutanoate. 2-Oxobutanoate + CO2 + NADH + H+ <=> D-erythro-3-Methylmalate + NAD+ (R00994, EC 1.1.1.85). Catalysed by 3-isopropylmalate dehydrogenase: MIN45_P1564.

[Leucine biosynthesis, 2-oxoisovalerate => 2-oxoisocaproate (module M00432, complete in this genome)]
(1) 3-Methyl-2-oxobutanoic acid + Acetyl-CoA => alpha-Isopropylmalate. alpha-Isopropylmalate + CoA <=> Acetyl-CoA + 3-Methyl-2-oxobutanoic acid + H2O (R01213, EC 2.3.3.13). Catalysed by 2-isopropylmalate synthase: MIN45_P0609.
(2) alpha-Isopropylmalate => (2R,3S)-3-Isopropylmalate. alpha-Isopropylmalate <=> 2-Isopropylmaleate + H2O (R03968, EC 4.2.1.33). Catalysed by 3-isopropylmalate/(R)-2-methylmalate dehydratase large subunit: MIN45_P1562; 3-isopropylmalate/(R)-2-methylmalate dehydratase small subunit: MIN45_P1563. Then: (2R,3S)-3-Isopropylmalate <=> 2-Isopropylmaleate + H2O (R04001, EC 4.2.1.33). Catalysed by 3-isopropylmalate/(R)-2-methylmalate dehydratase large subunit: MIN45_P1562; 3-isopropylmalate/(R)-2-methylmalate dehydratase small subunit: MIN45_P1563.
(3) (2R,3S)-3-Isopropylmalate => 4-Methyl-2-oxopentanoate. (2R,3S)-3-Isopropylmalate + NAD+ <=> (2S)-2-Isopropyl-3-oxosuccinate + NADH + H+ (R04426, EC 1.1.1.85). Catalysed by 3-isopropylmalate dehydrogenase: MIN45_P1564. Then: 4-Methyl-2-oxopentanoate + CO2 <=> (2S)-2-Isopropyl-3-oxosuccinate (R01652). Non-enzymatic.

[Further reactions]
- L-Aspartate => 4-Phospho-L-aspartate. ATP + L-Aspartate <=> ADP + 4-Phospho-L-aspartate (R00480, EC 2.7.2.4). Catalysed by aspartate kinase: MIN45_P0580.
- 4-Phospho-L-aspartate => L-Aspartate 4-semialdehyde. L-Aspartate 4-semialdehyde + Orthophosphate + NADP+ <=> 4-Phospho-L-aspartate + NADPH + H+ (R02291, EC 1.2.1.11). Catalysed by aspartate-semialdehyde dehydrogenase: MIN45_P1565.
- Links 2-Oxoglutarate + L-Phenylalanine and L-Glutamate + Phenylpyruvate. L-Phenylalanine + 2-Oxoglutarate <=> Phenylpyruvate + L-Glutamate (R00694, EC 2.6.1.1). Catalysed by aspartate aminotransferase: MIN45_P0636.
- Links 2-Oxoglutarate + L-Tyrosine and L-Glutamate + 3-(4-Hydroxyphenyl)pyruvate. L-Tyrosine + 2-Oxoglutarate <=> 3-(4-Hydroxyphenyl)pyruvate + L-Glutamate (R00734, EC 2.6.1.1). Catalysed by aspartate aminotransferase: MIN45_P0636.
- 2-Oxoglutarate => Succinyl-CoA. 2-Oxoglutarate + CoA + NAD+ <=> Succinyl-CoA + CO2 + NADH + H+ (R08549, EC 1.2.1.105). Catalysed by 2-oxoglutarate dehydrogenase E1 component: MIN45_P1296; dihydrolipoyl dehydrogenase: MIN45_P1454; 2-oxoglutarate dehydrogenase E2 component (dihydrolipoamide succinyltransferase): MIN45_P1295.
- 2-Oxoadipate => Glutaryl-CoA. 2-Oxoadipate + CoA + NAD+ <=> Glutaryl-CoA + CO2 + NADH + H+ (R01933, EC 1.2.1.-). Catalysed by dihydrolipoyl dehydrogenase: MIN45_P1454; 2-oxoglutarate dehydrogenase E2 component (dihydrolipoamide succinyltransferase): MIN45_P1295.
- Pyruvate => Acetyl-CoA. Pyruvate + CoA + NAD+ <=> Acetyl-CoA + CO2 + NADH + H+ (R00209, EC 1.2.1.104). Catalysed by pyruvate dehydrogenase E1 component subunit alpha: MIN45_P2060; pyruvate dehydrogenase E1 component subunit beta: MIN45_P2061; pyruvate dehydrogenase E1 component: MIN45_P1452; dihydrolipoyl dehydrogenase: MIN45_P1454; pyruvate dehydrogenase E2 component (dihydrolipoyllysine-residue acetyltransferase): MIN45_P1453, MIN45_P2062.
- 3-Methyl-2-oxobutanoic acid => 2-Methylpropanoyl-CoA. 3-Methyl-2-oxobutanoic acid + CoA + NAD+ <=> 2-Methylpropanoyl-CoA + CO2 + NADH + H+ (R01210, EC 1.2.1.25). Catalysed by dihydrolipoyl dehydrogenase: MIN45_P1454.
- 2-Oxobutanoate <=> (S)-2-Aminobutanoate. (S)-2-Aminobutanoate + 2-Oxoglutarate <=> 2-Oxobutanoate + L-Glutamate (R10991, EC 2.6.1.42). Catalysed by branched-chain amino acid aminotransferase: MIN45_P1922.
- (S)-3-Methyl-2-oxopentanoic acid => (S)-2-Methylbutanoyl-CoA. (S)-3-Methyl-2-oxopentanoic acid + CoA + NAD+ <=> (S)-2-Methylbutanoyl-CoA + CO2 + NADH + H+ (R03171, EC 1.2.1.25). Catalysed by dihydrolipoyl dehydrogenase: MIN45_P1454.
- Oxaloacetate <=> L-Aspartate. L-Aspartate + 2-Oxoglutarate <=> Oxaloacetate + L-Glutamate (R00355, EC 2.6.1.1). Catalysed by aspartate aminotransferase: MIN45_P0636.
- alpha-Isopropylmalate => (2R,3S)-3-Isopropylmalate. (2R,3S)-3-Isopropylmalate <=> alpha-Isopropylmalate (R10170, EC 4.2.1.33). Catalysed by 3-isopropylmalate/(R)-2-methylmalate dehydratase large subunit: MIN45_P1562; 3-isopropylmalate/(R)-2-methylmalate dehydratase small subunit: MIN45_P1563.
- (2R,3S)-3-Isopropylmalate => 4-Methyl-2-oxopentanoate. (2R,3S)-3-Isopropylmalate + NAD+ <=> 4-Methyl-2-oxopentanoate + CO2 + NADH + H+ (R10052, EC 1.1.1.85). Catalysed by 3-isopropylmalate dehydrogenase: MIN45_P1564.
- 4-Methyl-2-oxopentanoate <=> L-Leucine. L-Leucine + 2-Oxoglutarate <=> 4-Methyl-2-oxopentanoate + L-Glutamate (R01090, EC 2.6.1.42). Catalysed by branched-chain amino acid aminotransferase: MIN45_P1922.
- 4-Methyl-2-oxopentanoate => 3-Methylbutanoyl-CoA. 4-Methyl-2-oxopentanoate + CoA + NAD+ <=> 3-Methylbutanoyl-CoA + CO2 + NADH + H+ (R01651, EC 1.2.1.25). Catalysed by dihydrolipoyl dehydrogenase: MIN45_P1454.
- L-Alanine <=> Pyruvate. L-Alanine + Glyoxylate <=> Pyruvate + Glycine (R00369, EC 2.6.1.44). Catalysed by alanine-glyoxylate transaminase / serine-glyoxylate transaminase / serine-pyruvate transaminase: MIN45_P0574.
- 2-(2'-Methylthio)ethylmalic acid <=> 3-(2'-Methylthio)ethylmalic acid (R08620, EC 4.2.1.170). Catalysed by 3-isopropylmalate/(R)-2-methylmalate dehydratase large subunit: MIN45_P1562.
- Links 2-Oxo-5-methylthiopentanoic acid and Homomethionine. 2-Oxo-5-methylthiopentanoic acid + L-Amino acid <=> Homomethionine + 2-Oxo acid (R08622, EC 2.6.1.-). Catalysed by branched-chain amino acid aminotransferase: MIN45_P1922.
- 2-(3'-Methylthio)propylmalic acid <=> 3-(3'-Methylthio)propylmalic acid (R08624, EC 4.2.1.170). Catalysed by 3-isopropylmalate/(R)-2-methylmalate dehydratase large subunit: MIN45_P1562.
- Links 2-Oxo-6-methylthiohexanoic acid and Dihomomethionine. 2-Oxo-6-methylthiohexanoic acid + L-Amino acid <=> Dihomomethionine + 2-Oxo acid (R08626, EC 2.6.1.-). Catalysed by branched-chain amino acid aminotransferase: MIN45_P1922.
- 2-(4'-Methylthio)butylmalic acid <=> 3-(4'-Methylthio)butylmalic acid (R08628, EC 4.2.1.170). Catalysed by 3-isopropylmalate/(R)-2-methylmalate dehydratase large subunit: MIN45_P1562.
- 2-(5'-Methylthio)pentylmalic acid <=> 3-(5'-Methylthio)pentylmalic acid (R08634, EC 4.2.1.170). Catalysed by 3-isopropylmalate/(R)-2-methylmalate dehydratase large subunit: MIN45_P1562.
- 2-(6'-Methylthio)hexylmalic acid <=> 3-(6'-Methylthio)hexylmalic acid (R08641, EC 4.2.1.170). Catalysed by 3-isopropylmalate/(R)-2-methylmalate dehydratase large subunit: MIN45_P1562.
- 2-(7'-Methylthio)heptylmalic acid <=> 3-(7'-Methylthio)heptylmalic acid (R08645, EC 4.2.1.170). Catalysed by 3-isopropylmalate/(R)-2-methylmalate dehydratase large subunit: MIN45_P1562.

[Modules complete in this genome]
- Valine/isoleucine biosynthesis, pyruvate => valine / 2-oxobutanoate => isoleucine (M00019)
- Ornithine biosynthesis, glutamate => ornithine (M00028)
- Citrate cycle, first carbon oxidation, oxaloacetate => 2-oxoglutarate (M00010)
- Citrate cycle, second carbon oxidation, 2-oxoglutarate => oxaloacetate (M00011)
- Isoleucine biosynthesis, pyruvate => 2-oxobutanoate (M00535)
- Leucine biosynthesis, 2-oxoisovalerate => 2-oxoisocaproate (M00432)
- Pyruvate oxidation, pyruvate => acetyl-CoA (M00307)
